Glycine, serine and threonine metabolism in Paenibacillus mucilaginosus 3016
Subsystem of KBase model GCF_000250655.1, a genome-scale metabolic model of Paenibacillus mucilaginosus 3016. It holds 22 reactions and 31 genes.
The model file names no subsystems; reactions are grouped by the subsystem or pathway that their identifiers have in BiGG, VMH, KEGG or MetaCyc, so a group may be only a fragment of its pathway.

1. ATP:L-aspartate 4-phosphotransferase, EC 2.7.2.4
   ATP + L-Aspartate <=> ADP + 4-Phospho-L-aspartate  (cytosol)
   Genes: PM3016_RS14425 and PM3016_RS24980
   KEGG R00480

2. L-Aspartate-4-semialdehyde:NADP+ oxidoreductase (phosphorylating), EC 1.2.1.11
   NADPH + H+ + 4-Phospho-L-aspartate => NADP + Phosphate + L-Aspartate4-semialdehyde  (cytosol)
   Genes: PM3016_RS24985
   KEGG R02291

3. L-Homoserine:NAD+ oxidoreductase, EC 1.1.1.3
   NAD + L-Homoserine <=> NADH + H+ + L-Aspartate4-semialdehyde  (cytosol)
   Genes: PM3016_RS29430
   KEGG R01773

4. L-Homoserine:NADP+ oxidoreductase, EC 1.1.1.3
   NADP + L-Homoserine <=> NADPH + H+ + L-Aspartate4-semialdehyde  (cytosol)
   Genes: PM3016_RS29430
   KEGG R01775

5. ATP:(R)-glycerate 3-phosphotransferase, EC 2.7.1.31
   ATP + Glycerate <=> ADP + H+ + 3-Phosphoglycerate  (cytosol)
   Genes: PM3016_RS10575 and PM3016_RS15890 and PM3016_RS21195
   KEGG R01514

6. 3-Phospho-D-glycerate:NAD+ 2-oxidoreductase, EC 1.1.1.95
   NAD + 3-Phosphoglycerate <=> NADH + H+ + 3-Phosphonooxypyruvate  (cytosol)
   Genes: PM3016_RS28400 and PM3016_RS14845 and PM3016_RS02770 and PM3016_RS10570
   KEGG R01513

7. 3-Phosphoserine:2-oxoglutarate aminotransferase, EC 2.6.1.52
   2-Oxoglutarate + phosphoserine <=> L-Glutamate + 3-Phosphonooxypyruvate  (cytosol)
   Genes: PM3016_RS30960
   KEGG R04173

8. glycine:oxygen oxidoreductase (deaminating), EC 1.4.3.19, 1.4.3.2, 1.4.3.3
   H2O + O2 + Glycine => NH3 + H2O2 + Glyoxalate  (cytosol)
   Genes: PM3016_RS09225
   KEGG R00366

9. D-Glycerate:NADP+ 2-oxidoreductase, EC 1.1.1.79, 1.1.1.81
   NADP + Glycerate <=> NADPH + H+ + Hydroxypyruvate  (cytosol)
   Genes: PM3016_RS16130
   KEGG R01392

10. L-Serine:pyruvate aminotransferase, EC 2.6.1.51
   Pyruvate + L-Serine <=> L-Alanine + Hydroxypyruvate  (cytosol)
   Genes: PM3016_RS17130
   KEGG R00585

11. D-Glycerate:NAD+ 2-oxidoreductase, EC 1.1.1.26, 1.1.1.29, 1.1.1.81
   NAD + Glycerate <=> NADH + H+ + Hydroxypyruvate  (cytosol)
   Genes: PM3016_RS16130
   KEGG R01388

12. ATP:L-homoserine O-phosphotransferase, EC 2.7.1.39
   ATP + L-Homoserine <=> ADP + H+ + O-Phospho-L-homoserine  (cytosol)
   Genes: PM3016_RS29425 and PM3016_RS26170
   KEGG R01771

13. O-phospho-L-homoserine phosphate-lyase (adding water;L-threonine-forming), EC 4.2.3.1, 4.2.99.2
   H2O + O-Phospho-L-homoserine => Phosphate + L-Threonine  (cytosol)
   Genes: PM3016_RS31705 and PM3016_RS07045 and PM3016_RS15365
   KEGG R01466

14. choline dehydrogenase, EC 1.1.1.1
   NAD + Choline <=> NADH + H+ + Betaine aldehyde  (cytosol)
   Genes: PM3016_RS05985
   KEGG R08557

15. p-cumic alcohol:NAD+ oxidoreductase, EC 1.2.1.8
   H2O + NAD + Betaine aldehyde => NADH + 2 H+ + BET  (cytosol)
   Genes: PM3016_RS34205
   KEGG R02565

16. p-Cumic alcohol:NADP+ oxidoreductase, EC 1.2.1.8
   H2O + NADP + Betaine aldehyde => NADPH + 2 H+ + BET  (cytosol)
   Genes: PM3016_RS34205
   KEGG R02566

17. L-serine ammonia-lyase, EC 4.2.1.13, 4.3.1.17, 4.3.1.19
   L-Serine => NH3 + Pyruvate  (cytosol)
   Genes: PM3016_RS21895 and PM3016_RS21900
   KEGG R00220

18. dihydrolipoylprotein:NAD+ oxidoreductase, EC 1.8.1.4
   NAD + Dihydrolipolprotein <=> NADH + H+ + Lipoylprotein  (cytosol)
   Genes: (PM3016_RS03515 and PM3016_RS34020) or (PM3016_RS34035 and PM3016_RS03515 and PM3016_RS34020 and PM3016_RS34030)
   KEGG R03815

19. glycine:lipoylprotein oxidoreductase (decarboxylating and acceptor-aminomethylating), EC 1.4.4.2
   Glycine + H+ + Lipoylprotein => CO2 + S-Aminomethyldihydrolipoylprotein  (cytosol)
   Genes: PM3016_RS34035 or PM3016_RS34030
   KEGG R03425

20. S-aminomethyldihydrolipoylprotein:(6S)-tetrahydrofolate aminomethyltransferase (ammonia-forming), EC 2.1.2.10
   Tetrahydrofolate + S-Aminomethyldihydrolipoylprotein => NH3 + 5-10-Methylenetetrahydrofolate + Dihydrolipolprotein  (cytosol)
   Genes: PM3016_RS03515 and PM3016_RS34025 and PM3016_RS34020
   KEGG R04125

21. 5,10-Methylenetetrahydrofolate:glycine hydroxymethyltransferase, EC 2.1.2.1
   H2O + Glycine + 5-10-Methylenetetrahydrofolate <=> L-Serine + Tetrahydrofolate  (cytosol)
   Genes: PM3016_RS00205
   KEGG R00945

22. L-serine hydro-lyase [adding 1-C-(indol-3-yl)glycerol 3-phosphate; L-tryptophan and glyceraldehyde-3-phosphate-forming], EC 4.2.1.20
   L-Serine + Indoleglycerol phosphate => H2O + L-Tryptophan + Glyceraldehyde3-phosphate  (cytosol)
   Genes: PM3016_RS15095
   KEGG R02722